Purine metabolism in Staphylococcus aureus subsp. aureus NCTC 8325
Subsystem of 93061.132 (emmamglass/PATHGENN), a genome-scale metabolic model of Staphylococcus aureus subsp. aureus NCTC 8325. It holds 80 reactions and 74 genes.
The model file names no subsystems; reactions are grouped by the subsystem or pathway that their identifiers have in BiGG, VMH, KEGG or MetaCyc, so a group may be only a fragment of its pathway.
Identifiers like sau:SA0918 are KEGG genes, often of other species, which seem to stand in for this genome's matching genes.

1. Phosphoribosylaminoimidazole-Succinocarboxamide Synthetase, EC 6.3.2.6
   L-Aspartate + 5'-Phosphoribosyl-4-carboxy-5-aminoimidazole + ATP => SAICAR + ADP + Phosphate + 2 H+  (cytosol)
   Genes: sau:SA0918

2. 6-N-(1,2-Dicarboxyethyl)Amp Amp-Lyase, EC 4.3.2.2
   SAICAR <=> Fumarate + AICAR  (cytosol)
   Genes: sau:SA1724

3. 6-N-(1,2-dicarboxyethyl)AMP AMP-lyase, EC 4.3.2.2
   Adenylosuccinate <=> AMP + Fumarate  (cytosol)
   Genes: sau:SA1724

4. 10-Formyltetrahydrofolate:5'-phosphoribosyl-5-amino-4-, EC 2.1.2.3
   10-Formyltetrahydrofolate + AICAR <=> FAICAR + Tetrahydrofolate  (cytosol)
   Genes: sam:MW0956

5. Phosphoribosylglycinamide Formyltransferase, EC 2.1.2.2
   10-Formyltetrahydrofolate + GAR <=> H+ + Tetrahydrofolate + N-Formyl-GAR  (cytosol)
   Genes: sac:SACOL1081

6. Phosphoribosylformylglycinamidine Synthase, EC 6.3.5.3
   N-Formyl-GAR + H2O + ATP + L-Glutamine => ADP + Phosphate + L-Glutamate + H+ + 5'-Phosphoribosylformylglycinamidine  (cytosol)
   Genes: taci:TDSAC_1210 or tnr:Thena_1233

7. Phosphoribosylformylglycinamidine Cyclo-Ligase, EC 6.3.3.1
   5'-Phosphoribosylformylglycinamidine + ATP <=> Phosphate + AIR + ADP + H+  (cytosol)
   Genes: sac:SACOL1080

8. 5-Amino-1-(5-Phospho-D-Ribosyl)Imidazole:Carbon-Dioxide Ligase (Adp-Forming), EC 6.3.4.18
   ATP + H2CO3 + AIR => 5-phosphoribosyl-5-carboxyaminoimidazole + ADP + Phosphate + 2 H+  (cytosol)
   Genes: sac:SACOL1074

9. IMP 1,2-hydrolase (decyclizing), EC 2.1.2.3, 3.5.4.10
   FAICAR => H2O + IMP  (cytosol)
   Genes: sam:MW0956

10. IMP dehydrogenase, EC 1.1.1.205
   IMP + H2O + NAD <=> NADH + H+ + XMP  (cytosol)
   Genes: sau:SA0375 or bzg:C4H11_10405

11. Gmp Synthetase, EC 6.3.4.1, 6.3.5.2
   XMP + ATP + NH3 => GMP + PPi + AMP + 3 H+  (cytosol)
   Genes: lsz:JCM16776_0247 or sac:SACOL0461

12. Inosine-5'-Phosphate:Nadp+ Oxidoreductase (Aminating), EC 1.6.6.8, 1.7.1.7
   NADPH + 2 H+ + GMP => NADP + NH3 + IMP  (cytosol)
   Genes: sac:SACOL1371

13. 5'-AMP nucleotidase, EC 3.1.3.5, 3.1.3.99
   H2O + IMP <=> Phosphate + Inosine  (cytosol)
   Genes: chry:CEY12_02505 or sdp:NCTC12225_02140 or smus:C7J88_06165

14. Inosinase, EC 3.2.2.1, 3.2.2.2
   H2O + Inosine <=> HYXN + beta-D-Ribofuranose  (cytosol)
   Genes: sau:SA2078 or sje:AAV35_000745

15. Inosine:Phosphate Alpha-D-Ribosyltransferase, EC 2.4.2.1, 2.4.2.15
   HYXN + Ribose 1-phosphate => Inosine + Phosphate  (cytosol)
   Genes: sau:SA1940 or sau:SA0131

16. Deoxyinosine:orthophosphate ribosyltransferase, EC 2.4.2.1, 2.4.2.4
   HYXN + deoxyribose-1-phosphate => Deoxyinosine + Phosphate  (cytosol)
   Genes: sau:SA1940 or sau:SA0131

17. Hypoxanthine Phosphoribosyltransferase, EC 2.4.2.8
   PRPP + HYXN => PPi + H+ + IMP  (cytosol)
   Genes: sau:SA0468

18. ADENYLOSUCCINATE-SYNTHASE-RXN, EC 6.3.4.4
   GTP + L-Aspartate + IMP => Phosphate + GDP + 2 H+ + Adenylosuccinate  (cytosol)
   Genes: sam:MW0017

19. Guanosine ribohydrolase, EC 3.2.2.1
   H2O + Guanosine <=> Guanine + beta-D-Ribofuranose  (cytosol)
   Genes: sau:SA2078 or sje:AAV35_000745

20. Deoxyguanosine:orthophosphate ribosyltransferase, EC 2.4.2.1, 2.4.2.4
   Guanine + deoxyribose-1-phosphate => Deoxyguanosine + Phosphate  (cytosol)
   Genes: sau:SA1940 or sau:SA0131

21. ATP:deoxyguanosine 5'-phosphotransferase, EC 2.7.1.113
   ATP + Deoxyguanosine <=> ADP + H+ + dGMP  (cytosol)
   Genes: sam:MW0512

22. 2'-Deoxyguanosine 5'-monophosphate phosphohydrolase, EC 3.1.3.5
   H2O + dGMP => Phosphate + Deoxyguanosine  (cytosol)
   Genes: chry:CEY12_02505 or sdp:NCTC12225_02140 or msq:BKP64_14525 or smus:C7J88_06165

23. Dgmp Phosphotransferase, EC 2.7.4.12, 2.7.4.8
   ATP + H+ + dGMP <=> ADP + dGDP  (cytosol)
   Genes: sam:MW1092

24. Dgdp Phosphotransferase, EC 2.7.4.6
   ATP + dGDP <=> ADP + dGTP  (cytosol)
   Genes: sau:SA1301

25. 2'-Deoxyguanosine 5'-triphosphate diphosphohydrolase, EC 3.6.1.-, 3.6.1.19
   dGTP + H2O => dGMP + PPi + 2 H+  (cytosol)
   Genes: sam:MW1034 or sala:ESZ53_13140

26. dATP:pyruvate O2-phosphotransferase, EC 2.7.1.40
   Phosphoenolpyruvate + H+ + dGDP <=> Pyruvate + dGTP  (cytosol)
   Genes: sau:SA1520

27. GTP:pyruvate 2-O-phosphotransferase, EC 2.7.1.40
   GDP + Phosphoenolpyruvate + H+ <=> Pyruvate + GTP  (cytosol)
   Genes: sau:SA1520

28. dATP:pyruvate 2-O-phosphotransferase, EC 2.7.1.40
   Phosphoenolpyruvate + H+ + dADP <=> Pyruvate + dATP  (cytosol)
   Genes: sau:SA1520

29. Dadp Phosphotransferase, EC 2.7.4.6
   ATP + dADP <=> ADP + dATP  (cytosol)
   Genes: sau:SA1301

30. 2'-Deoxyguanosine 5'-diphosphate:oxidized-thioredoxin, EC 1.17.4.1
   GDP + trdrd <=> H2O + dGDP + trdox  (cytosol)
   Genes: pzi:CWO85_01355 or sam:MW0693 or sau:SA0687

31. 2'-Deoxyadenosine 5'-diphosphate:oxidized-thioredoxin, EC 1.17.4.1
   ADP + trdrd <=> H2O + dADP + trdox  (cytosol)
   Genes: pzi:CWO85_01355 or sam:MW0693 or sau:SA0687

32. Atp:Damp Phosphotransferase, EC 2.7.4.11, 2.7.4.3
   ATP + H+ + dAMP <=> ADP + dADP  (cytosol)
   Genes: sau:SA2027

33. Purine Nucleoside Phosphorylase, EC 2.4.2.1, 2.4.2.15
   Guanine + Ribose 1-phosphate => Guanosine + Phosphate  (cytosol)
   Genes: sau:SA1940 or sau:SA0131

34. 5'-AMP nucleotidase, EC 3.1.3.5
   H2O + GMP <=> Phosphate + Guanosine  (cytosol)
   Genes: chry:CEY12_02505 or sdp:NCTC12225_02140 or smus:C7J88_06165

35. Diphosphate 5-Phospho-Alpha-D-Ribosyltransferase, EC 2.4.2.22, 2.4.2.7, 2.4.2.8
   PRPP + Guanine => PPi + H+ + GMP  (cytosol)
   Genes: esg:EsVE80_15250 or sau:SA1461 or sau:SA0468 or syf:Synpcc7942_2454 or sau:SA0373

36. Guanylate Kinase, EC 2.7.4.8
   ATP + H+ + GMP <=> ADP + GDP  (cytosol)
   Genes: sam:MW1092

37. N-Ribosyladenine Ribohydrolase, EC 3.2.2.1, 3.2.2.7
   H2O + Adenosine <=> Adenine + beta-D-Ribofuranose  (cytosol)
   Genes: sau:SA2078 or sje:AAV35_000745

38. Purine Nucleoside Phosphorylase, EC 2.4.2.1
   Adenosine + Phosphate <=> Adenine + Ribose 1-phosphate  (cytosol)
   Genes: sau:SA1940 or sau:SA0131

39. Deoxyadenosine:orthophosphate ribosyltransferase, EC 2.4.2.1
   Adenine + deoxyribose-1-phosphate => Deoxyadenosine + Phosphate  (cytosol)
   Genes: sau:SA1940 or sau:SA0131

40. ATP:deoxyadenosine 5'-phosphotransferase, EC 2.7.1.76
   ATP + Deoxyadenosine <=> ADP + H+ + dAMP  (cytosol)
   Genes: sac:SACOL0603

41. 2'-Deoxyadenosine 5'-monophosphate phosphohydrolase, EC 3.1.3.5
   dAMP + H2O => Phosphate + Deoxyadenosine  (cytosol)
   Genes: chry:CEY12_02505 or sdp:NCTC12225_02140 or msq:BKP64_14525 or smus:C7J88_06165

42. ADENPRIBOSYLTRAN-RXN, EC 2.4.2.7, 2.4.2.8
   PRPP + Adenine => PPi + AMP + H+  (cytosol)
   Genes: sau:SA1461 or sau:SA0468 or syf:Synpcc7942_2454

43. Xanthosine:Orthophosphate Ribosyltransferase, EC 2.4.2.-, 2.4.2.1
   XAN + Ribose 1-phosphate => Xanthosine + Phosphate  (cytosol)
   Genes: sau:SA1940 or sau:SA0131

44. RXN0-363, EC 3.2.2.1, 3.2.2.8
   H2O + Xanthosine <=> D-Ribose + XAN  (cytosol)
   Genes: sau:SA2078 or sje:AAV35_000745

45. Xmp:Pyrophosphate Phosphoribosyltransferase, EC 2.4.2.22, 2.4.2.8
   PRPP + XAN => PPi + H+ + XMP  (cytosol)
   Genes: esg:EsVE80_15250 or sau:SA0468 or sau:SA0373

46. GMP synthase, EC 6.3.5.2
   H2O + ATP + L-Glutamine + XMP => PPi + AMP + L-Glutamate + 3 H+ + GMP  (cytosol)
   Genes: lsz:JCM16776_0247 or sac:SACOL0461

47. Xanthosine 5'-Phosphate Phosphohydrolase, EC 3.1.3.5
   H2O + XMP => Phosphate + Xanthosine  (cytosol)
   Genes: chry:CEY12_02505 or sdp:NCTC12225_02140 or smus:C7J88_06165

48. 3.6.4.9-RXN, EC 3.6.1.15, 3.6.1.3, 3.6.1.5
   H2O + ATP => ADP + Phosphate + H+  (cytosol)
   Genes: abra:BN85309200 or sac:SACOL2572 or gsa:FOC50_02905 or aaxa:NCTC10138_00241 or mmh:Mmah_1006

49. XTP pyrophosphohydrolase, EC 3.6.1.-, 3.6.1.19, 3.6.1.66
   XTP + H2O => PPi + 2 H+ + XMP  (cytosol)
   Genes: sam:MW1034 or sala:ESZ53_13140

50. GTP diphosphohydrolase (diphosphate-forming), EC 3.6.1.19, 3.6.1.8
   H2O + GTP => PPi + 2 H+ + GMP  (cytosol)
   Genes: sam:MW1034 or sala:ESZ53_13140

51. Adenylate Cyclase, Nucleus, EC 4.6.1.1
   ATP => cAMP + PPi + H+  (cytosol)
   Genes: fre:Franean1_6440 or apm:HIMB5_00008340 or arp:NIES39_E02730 or bof:FQV39_14725 or ter:Tery_3412 or len:LEP3755_10520 or aba:Acid345_2395 or lfs:HFV01_24045

52. Adenosine 3',5'-Phosphate 5'-Nucleotidohydrolase, Nucleus, EC 3.1.4.17, 3.1.4.53
   H2O + cAMP => AMP + H+  (cytosol)
   Genes: pfk:PFAS1_08670 or ccoh:SAMEA4530647_0482

53. Guanylate Cyclase, Nucleus, EC 4.6.1.1, 4.6.1.2
   GTP => cGMP + PPi + H+  (cytosol)
   Genes: fre:Franean1_6440 or apm:HIMB5_00008340 or arp:NIES39_E02730 or bof:FQV39_14725 or ter:Tery_3412 or len:LEP3755_10520 or aba:Acid345_2395 or lfs:HFV01_24045

54. Sulfate Adenylyltransferase, EC 2.7.7.4
   APS + PPi => Sulfate + ATP  (cytosol)
   Genes: pmob:HG718_01310 or aeh:Mlg_1260 or gur:Gura_3828 or bju:BJ6T_83700 or pcay:FRD00_13355 or aoz:HUE56_19560

55. Adenylylsulfate Kinase, EC 2.7.1.25
   ATP + APS <=> 3-phosphoadenylylsulfate + ADP + H+  (cytosol)
   Genes: pmob:HG718_01310 or gur:Gura_3828 or bju:BJ6T_83700 or pcay:FRD00_13355 or aoz:HUE56_19560

56. 5'-Nucleotidase, EC 3.1.3.5
   H2O + AMP => Phosphate + Adenosine  (cytosol)
   Genes: chry:CEY12_02505 or sdp:NCTC12225_02140 or smus:C7J88_06165

57. ADENOSINE-KINASE-RXN, EC 2.7.1.20, 2.7.1.74
   ATP + Adenosine => ADP + AMP + H+  (cytosol)
   Genes: sac:SACOL0603

58. 2',3'-Cyclic GMP 3'-nucleotidohydrolase, EC 3.1.4.16
   2',3'-Cyclic GMP + H2O <=> Gp + H+  (cytosol)
   Genes: suf:SARLGA251_01190 or skl:C7J89_10895 or smus:C7J88_06165

59. 3'-nucleotidase (GMP), EC 3.1.3.6
   H2O + Gp => Phosphate + Guanosine  (cytosol)
   Genes: suf:SARLGA251_01190 or skl:C7J89_10895 or smus:C7J88_06165

60. 2',3'-Cyclic AMP 3'-nucleotidohydrolase, EC 3.1.4.16
   2',3'-Cyclic AMP + H2O <=> 3'-AMP + H+  (cytosol)
   Genes: suf:SARLGA251_01190 or skl:C7J89_10895 or smus:C7J88_06165

61. 3'-Adenosine monophosphate phosphohydrolase, EC 3.1.3.6
   H2O + 3'-AMP => Phosphate + Adenosine  (cytosol)
   Genes: suf:SARLGA251_01190 or skl:C7J89_10895 or smus:C7J88_06165

62. Urate,Nadh:Oxygen Oxidoreductase (5-Hydroxyisourate Forming), EC 1.14.13.113
   Urate + NADH + O2 + H+ => 5-Hydroxyisourate + H2O + NAD  (cytosol)
   Genes: rst:ATY39_11355 or kgy:EHF36_08190

63. 1-(5'-Phosphoribosyl)-5-Amino-4-Imidazolecarboxamide:Pyrophosphate Phosphoribosyltransferase, EC 2.4.2.7
   5-Amino-4-imidazolecarboxyamide + PRPP => AICAR + PPi + H+  (cytosol)
   Genes: sau:SA1461 or syf:Synpcc7942_2454

64. Glutamine Ribosylpyrophosphate 5-Phosphate Amidotransferase, EC 2.4.2.14
   H2O + L-Glutamine + PRPP => PPi + L-Glutamate + H+ + 5-Phosphoribosylamine  (cytosol)
   Genes: sam:MW0953

65. Phosphoribosylglycinamide Synthetase, EC 6.3.4.13
   5-Phosphoribosylamine + ATP + Glycine => GAR + ADP + Phosphate + H+  (cytosol)
   Genes: sax:USA300HOU_1018

66. ATP:IDP phosphotransferase, EC 2.7.4.6
   ATP + IDP <=> ADP + ITP  (cytosol)
   Genes: sau:SA1301

67. Inosine 5'-triphosphate pyrophosphohydrolase, EC 3.6.1.-, 3.6.1.19, 3.6.1.8
   ITP + H2O => PPi + 2 H+ + IMP  (cytosol)
   Genes: sam:MW1034 or sala:ESZ53_13140

68. ATP:ADP phosphatransferase
   =>
   Genes: sau:SA1301 Closed in the default model.

69. Gdp Phosphotransferase, EC 2.7.4.6
   ATP + GDP <=> ADP + GTP  (cytosol)
   Genes: sau:SA1301

70. Atp:Didp Phosphotransferase, EC 2.7.4.6
   dIDP + ATP <=> dITP + ADP  (cytosol)
   Genes: sau:SA1301

71. 2'-Deoxyinosine-5'-triphosphate pyrophosphohydrolase, EC 3.6.1.-, 3.6.1.19
   dITP + H2O => dIMP + PPi + 2 H+  (cytosol)
   Genes: sam:MW1034 or sala:ESZ53_13140

72. Gtp Diphosphokinase, EC 2.7.6.5
   ATP + GTP <=> Guanosine 5'-triphosphate,3'-diphosphate + AMP + 2 H+  (cytosol)
   Genes: sau:SA2297 or sau:SA0864 or sar:SAR1714

73. Guanosine-5'-Triphosphate,3'-Diphosphate Pyrophosphatase, EC 3.6.1.11, 3.6.1.40
   H2O + Guanosine 5'-triphosphate,3'-diphosphate => Guanosine 3',5'-bis(diphosphate) + Phosphate + H+  (cytosol)
   Genes: tav:G4V39_10830

74. Guanosine-3',5'-bis(diphosphate) 3'-pyrophosphohydrolase, EC 3.1.7.2
   H2O + Guanosine 3',5'-bis(diphosphate) => PPi + GDP  (cytosol)
   Genes: sar:SAR1714

75. ATP:carbamate phosphotransferase, EC 2.7.2.2
   ADP + 2 H+ + Carbamoylphosphate => ATP + CO2 + NH3  (cytosol)
   Genes: sac:SACOL2654 or sah:SaurJH1_1253

76. APS:ATP adenylyltransferase, EC 2.7.7.53
   ATP + APS => AppppA + Sulfate + H+  (cytosol)
   Genes: mmal:CKJ54_13250

77. ADP:ATP adenylyltransferase, EC 2.7.7.53
   ATP + ADP => Phosphate + H+ + AppppA  (cytosol)
   Genes: mmal:CKJ54_13250

78. Adp-Ribose Pyrophosphatase, EC 3.6.1.-, 3.6.1.13, 3.6.1.21
   ADPribose + H2O => AMP + 2 H+ + ribose-5-phosphate  (cytosol)
   Genes: sam:MW1453

79. Adenylokinase, EC 2.7.4.3
   ATP + AMP + H+ <=> 2 ADP  (cytosol)
   Genes: sau:SA2027

80. 5-carboxyamino-1-(5-phospho-D-ribosyl)imidazole carboxymutase, EC 5.4.99.18
   5'-Phosphoribosyl-4-carboxy-5-aminoimidazole => H+ + 5-phosphoribosyl-5-carboxyaminoimidazole  (cytosol)
   Genes: sau:SA0916

Genes: sac:SACOL1080, sau:SA0918, abra:BN85309200, sac:SACOL2572, gsa:FOC50_02905, aaxa:NCTC10138_00241, mmh:Mmah_1006, lsz:JCM16776_0247, sac:SACOL0461, sax:USA300HOU_1018, sau:SA0375, bzg:C4H11_10405, sau:SA1940, sau:SA0131, sam:MW1034, sala:ESZ53_13140, sac:SACOL1371, fre:Franean1_6440, apm:HIMB5_00008340, arp:NIES39_E02730, bof:FQV39_14725, ter:Tery_3412, len:LEP3755_10520, aba:Acid345_2395, lfs:HFV01_24045, pmob:HG718_01310, aeh:Mlg_1260, gur:Gura_3828, bju:BJ6T_83700, pcay:FRD00_13355, aoz:HUE56_19560, chry:CEY12_02505, sdp:NCTC12225_02140, smus:C7J88_06165, msq:BKP64_14525, pfk:PFAS1_08670, ccoh:SAMEA4530647_0482, esg:EsVE80_15250, sau:SA0468, sau:SA0373, sau:SA1461, syf:Synpcc7942_2454, suf:SARLGA251_01190, skl:C7J89_10895, taci:TDSAC_1210, tnr:Thena_1233, rst:ATY39_11355, kgy:EHF36_08190, sam:MW0953, sam:MW0956, sau:SA1301, sau:SA2297, sau:SA0864, sar:SAR1714, sac:SACOL2654, sah:SaurJH1_1253, sau:SA1724, pzi:CWO85_01355, sam:MW0693, sau:SA0687, tav:G4V39_10830, mmal:CKJ54_13250, sau:SA2078, sje:AAV35_000745, sac:SACOL1081, sam:MW1453, sam:MW0017, sam:MW1092, sau:SA2027, sac:SACOL0603, sac:SACOL1074, sam:MW0512, sau:SA0916, sau:SA1520